# Cardiolipin Biosynthesis CL(a-13:0/19:0/21:0/21:0) (SMP0245353)

Organism: Homo sapiens
Category: Metabolite Pathway / Metabolic

## Summary
Cardiolipin (CL) is an important component of the inner mitochondrial membrane where it constitutes about 20% of the total lipid composition. It is essential for the optimal function of numerous enzymes that are involved in mitochondrial energy metabolism (Wikipedia). Cardiolipin biosynthesis occurs mainly in the mitochondria, but there also exists an alternative synthesis route for CDP-diacylglycerol that takes place in the endoplasmic reticulum. This second route may supplement this pathway. All membrane-localized enzymes are coloured dark green in the image. First, dihydroxyacetone phosphate (or glycerone phosphate) from glycolysis is used by the cytosolic enzyme glycerol-3-phosphate dehydrogenase [NAD(+)] to synthesize sn-glycerol 3-phosphate. Second, the mitochondrial outer membrane enzyme glycerol-3-phosphate acyltransferase esterifies an acyl-group to the sn-1 position of sn-glycerol 3-phosphate to form 1-acyl-sn-glycerol 3-phosphate (lysophosphatidic acid or LPA). Third, the enzyme 1-acyl-sn-glycerol-3-phosphate acyltransferase converts LPA into phosphatidic acid (PA or 1,2-diacyl-sn-glycerol 3-phosphate) by esterifying an acyl-group to the sn-2 position of the glycerol backbone. PA is then transferred to the inner mitochondrial membrane to continue cardiolipin synthesis. Fourth, magnesium-dependent phosphatidate cytidylyltransferase catalyzes the conversion of PA into CDP-diacylglycerol. Fifth, CDP-diacylglycerol--glycerol-3-phosphate 3-phosphatidyltransferase synthesizes phosphatidylglycerophosphate (PGP). Sixth, phosphatidylglycerophosphatase and protein-tyrosine phosphatase dephosphorylates PGP to form phosphatidylglycerol (PG). Last, cardiolipin synthase catalyzes the synthesis of cardiolipin by transferring a phosphatidyl group from a second CDP-diacylglycerol to PG. It requires a divalent metal cation cofactor.

## Proteins
Glycerol-3-phosphate dehydrogenase [NAD(+)], cytoplasmic (GPD1, P21695); 1-Acyl-sn-glycerol-3-phosphate acyltransferase epsilon (AGPAT5, Q9NUQ2); Phosphatidate cytidylyltransferase 2 (CDS2, O95674); CDP-diacylglycerol--glycerol-3-phosphate 3-phosphatidyltransferase, mitochondrial (PGS1, Q32NB8); Phosphatidylglycerophosphatase and protein-tyrosine phosphatase 1 (PTPMT1, Q8WUK0); Cardiolipin synthase (CRLS1, Q9UJA2); Glycerol-3-phosphate acyltransferase

## Genes in the diagram
GPAM

## Metabolites
Anteisotridecanoyl-CoA; Coenzyme A; Cytidine monophosphate; Cytidine triphosphate; Dihydroxyacetone phosphate; Glycerol 3-phosphate; Hydrogen Ion; LysoPA(a-13:0/0:0); NAD; NADH; Nonadecanoyl-CoA; PG(16:0/16:0); Phosphate; Pyrophosphate; Water

## Reactions among these elements
1. Dihydroxyacetone phosphate + NADH => Glycerol 3-phosphate + NAD; catalysed by Glycerol-3-phosphate dehydrogenase [NAD(+)], cytoplasmic (GPD1)
2. Anteisotridecanoyl-CoA + Glycerol 3-phosphate => Coenzyme A + LysoPA(a-13:0/0:0); catalysed by Glycerol-3-phosphate acyltransferase (GPAM)

## References
PMID 16678169, PMID 21173190, PMID 22409430, PMID 16460752, PMID 24549054, PMID 7772607, PMID 14702039, PMID 17974005